EMBL GEMs Bifidobacterium angulatum DSM 20098 JCM 7096, a genome-scale metabolic model of Bifidobacterium angulatum DSM 20098 JCM 7096: subsystems with one or two reactions
The model file names no subsystems; reactions are grouped by the subsystem or pathway that their identifiers have in BiGG, VMH, KEGG or MetaCyc, so a group may be only a fragment of its pathway.

PHAs Metabolism
1. 3 Hydroxyacyl ACPCoA Transacylase (3HAACOAT120)
   (R)-3-Hydroxydodecanoyl-[acyl-carrier protein] + CoA <-> Acyl carrier protein + (R)-3-Hydroxydodecanoyl-CoA  (cytosol)
2. R  Hydroxyacyl CoANADP oxidoreductase (RHACOAR120)
   3-Oxododecanoyl-CoA + H+ + NADPH <-> NADP+ + (R)-3-Hydroxydodecanoyl-CoA  (cytosol)

Tyrosine metabolism
1. 4 carboxy 2 hydroxymuconate 6 semialdehyde dehydrogenase (4C2HM6SADH), EC 1.2.1.60
   H2O + NAD+ + 2-Hydroxy-5-carboxymethylmuconate-Semialdehyde -> 2 H+ + NADH + 5-Carboxymethyl-2-hydroxymuconate  (cytosol)
2. 2-hydroxyhepta-2,4-diene-1,7-dioate isomerase (HHDDI)
   2-Hydroxyhepta-2-4-dienedioate <-> 2-Oxohept-3-ene-1,7-dioate  (cytosol)
   Genes: BBAG_RS07295

Membrane Lipid Metabolism
1. Acetyl-CoA carboxylase (ACCOAC), EC 6.4.1.2
   Acetyl-CoA + ATP + Bicarbonate -> ADP + H+ + Malonyl-CoA + Phosphate  (cytosol)
2. Malonyl-CoA-ACP transacylase (MCOATA), EC 2.3.1.86
   Acyl carrier protein + Malonyl-CoA <-> CoA + Malonyl-[acyl-carrier protein]  (cytosol)

Aminosugars metabolism
1. Phosphoacetylglucosamine mutase (ACGAMPM), EC 5.4.2.3
   N-Acetyl-D-glucosamine 6-phosphate <-> N-Acetyl-D-glucosamine 1-phosphate  (cytosol)
   Genes: glmM

Nucleotide Metabolism
1. Adenylate kinase (Inorganic triphosphate) (ADK2), EC 2.7.4.3
   AMP + Inorganic triphosphate <-> ADP + Diphosphate  (cytosol)
   Genes: BBAG_RS06735
2. CTP synthase  NH3 (CTPS1), EC 6.3.4.2
   ATP + Ammonium + UTP -> ADP + CTP + 2 H+ + Phosphate  (cytosol)
   Genes: BBAG_RS04420

Nucleotides
1. Adenylate kinase (d form) (ADKd)
   DAMP + DATP <-> 2 DADP  (cytosol)
   Genes: BBAG_RS06735

Coenzymes and prosthetic groups
1. 4 amino 5 hydroxymethyl 2 methylpyrimidine synthetase (AHMMPS_1)
   5-amino-1-(5-phospho-D-ribosyl)imidazole + H2O -> 4-Amino-5-hydroxymethyl-2-methylpyrimidine + Glycolaldehyde + 0.5 O2 + Phosphate  (cytosol)
   Genes: thiC

Purine metabolism (De novo)
1. Phosphoribosylaminoimidazole carboxylase  ATP dependent (AIRC1)
   5-amino-1-(5-phospho-D-ribosyl)imidazole + ATP + CO2 + H2O -> 5-amino-1-(5-phospho-D-ribosyl)imidazole-4-carboxylate + ADP + 2 H+ + Phosphate  (cytosol)
   Genes: purK and purE

IMP Biosynthesis
1. Phosphoribosylaminoimidazole carboxylase (AIRCr), EC 4.1.1.21
   5-amino-1-(5-phospho-D-ribosyl)imidazole + CO2 <-> 5-amino-1-(5-phospho-D-ribosyl)imidazole-4-carboxylate + H+  (cytosol)

Glycerolipid metabolism
1. Alcohol dehydrogenase  glycerol  NADP (ALCD19y), EC 1.1.1.72
   D-Glyceraldehyde + H+ + NADPH -> Glycerol + NADP+  (cytosol)
   Genes: BBAG_RS01545

Purine metabolism
1. Allantoin transport in via proton symport (ALLTNt2r)
   Allantoin [extracellular space] + H+ [extracellular space] <-> Allantoin [cytosol] + H+ [cytosol]
2. Nucleoside diphosphate kinase  ATPIDP (NDPK9), EC 2.7.4.6
   ATP + IDP -> ADP + ITP  (cytosol)

beta-Alanine metabolism
1. B alanine pyruvate aminotransferase (APATr), EC 2.6.1.18
   Beta-Alanine + Pyruvate <-> L-Alanine + Malonate semialdehyde  (cytosol)

Respiratory chain
1. BC10 new (BC10_new)
   2 H+ [cytosol] + 2 Ferricytochrome c-553 [cytosol] + Menaquinol 6 [cytosol] -> 4 H+ [extracellular space] + Menaquinone 6 [cytosol] + 2 Ferrocytochrome c-553 [cytosol]

Starch and sucrose metabolism
1. Beta-glucosidase (BGLA), EC 3.2.1.74
   H2O + Cellobiose -> 2 D-Glucose  (cytosol)
   Genes: BBAG_RS06095 or BBAG_RS06130
2. Alpha glucosidase (MALT), EC 3.2.1.20
   H2O + Maltose -> 2 D-Glucose  (cytosol)
   Genes: BBAG_RS06200 or BBAG_RS00105

Aromatic Compound degradation
1. Benzoylsuccinyl-CoA thiolase (BSCT)
   CoA + 4 H+ + O-Succinylbenzoyl-CoA <-> Succinyl-CoA + Benzoyl-CoA  (cytosol)
2. Succinyl:benzoate CoA transferase (SUCBZT1)
   4 H+ + Succinyl-CoA + Benzoate <-> Succinate + Benzoyl-CoA  (cytosol)

ROS Detoxification
1. CCP, EC 1.11.1.5
   2 H+ + Hydrogen peroxide + 2 Ferrocytochrome c-553 -> 2 H2O + 2 Ferricytochrome c-553  (cytosol)

Cellulose Metabolism
1. Celluase (CELASE2)
   2 H2O + Cellulose (n=6 repeating units) -> 3 Cellobiose  (cytosol)

Pyrimidine metabolism
1. DCMP deaminase (DCMPDA), EC 3.5.4.12
   DCMP + H+ + H2O <-> DUMP + Ammonium  (cytosol)
2. DCTP deaminase (DCTPD2), EC 3.5.4.13
   CTP + H+ + H2O -> Ammonium + UTP  (cytosol)
   Genes: dcd

Secondary transporters
1. 2-dehydro-3-deoxy-D-gluconate transport via proton symport, reversible (DDGLCNt2r)
   2-Dehydro-3-deoxy-D-gluconate [extracellular space] + H+ [extracellular space] <-> 2-Dehydro-3-deoxy-D-gluconate [cytosol] + H+ [cytosol]
2. D sorbitol transport in via proton symport (SBTt2)
   H+ [extracellular space] + D-Sorbitol [extracellular space] -> H+ [cytosol] + D-Sorbitol [cytosol]

Folate biosynthesis
1. Dihydroneopterin aldolase (DHNPA_1)
   Dihydroneopterin -> Glycolaldehyde + 2 Amino 4 hydroxy 6 hydroxymethyl 7 8 dihydropteridine  (cytosol)
   Genes: folK

UTP/CTP de novo Synthesis
1. DHORD3, EC 1.3.3.1
   (S)-Dihydroorotate + Menaquinone 6 <-> Orotate + Menaquinol 6  (cytosol)
   Genes: BBAG_RS06370

Fatty acid activation
1. Fatty acid  CoA ligase  hexadecanoate (FACOAL160), EC 6.2.1.3
   ATP + CoA + Hexadecanoate (n-C16:0) -> AMP + Palmitoyl-CoA (n-C16:0CoA) + Diphosphate  (cytosol)
   Genes: BBAG_RS01200 or BBAG_RS03865
2. Fatty-acid--CoA ligase (octanoate) (FACOAL80), EC 6.2.1.3
   ATP + CoA + Octanoate (n-C8:0) -> AMP + Octanoyl-CoA (n-C8:0CoA) + Diphosphate  (cytosol)

Phosphate and sulfur
1. FMN dependent monooxygenase  sulfoacetate (FDMO5_1)
   O2 + Flavin mononucleotide reduced + Sulfoacetate -> FMN + Glyoxylate + H+ + H2O + Sulfite  (cytosol)

Membrane bioenergetics
1. FMN reductase  NADPH dependent (FMNRy)
   FMN + H+ + NADPH -> NADP+ + Flavin mononucleotide reduced  (cytosol)
   Genes: BBAG_RS00180

Galactose metabolism
1. Galactose 1 phosphate uridylyltransferase (GALT), EC 2.7.7.64
   Alpha-D-Galactose 1-phosphate + H+ + UTP <-> Diphosphate + UDPgalactose  (cytosol)
   Genes: galT
2. Raffinose galactohydrolase (RAFGH), EC 3.2.1.22
   H2O + Raffinose -> D-Galactose + Sucrose  (cytosol)
   Genes: BBAG_RS00080

Glucan Metabolism
1. Glucan hydrolysis by beta-1,4- and beta-1,3 glucosidase (GLS)
   3 H2O + Beta-1,3/1,4-glucan (Barley, n=4, Glc beta1->3,4 Glc) -> 4 D-Glucose  (cytosol)
   Genes: BBAG_RS06095 or BBAG_RS06130
2. Glucan hydrolysis by beta-1,4- and beta-1,3 glucosidase (GLS2)
   5 H2O + Beta-1,3/1,4-glucan (Barley, n=6, Glc beta1->3,4 Glc) -> 6 D-Glucose  (cytosol)
   Genes: BBAG_RS06095 or BBAG_RS06130

Putative Transporters
1. 4-aminobutyrate/glutamate antiport (GLUABUTt7)
   4-Aminobutanoate [cytosol] + L-Glutamate [extracellular space] <-> L-Glutamate [cytosol] + 4-Aminobutanoate [extracellular space]
   Genes: WP_003825766.1

DGLU transport
1. D glutamate transport in via proton symport (GLU_Dt2)
   H+ [extracellular space] + D-Glutamate [extracellular space] -> D-Glutamate [cytosol] + H+ [cytosol]

Glyoxylate Metabolism
1. Glycerate kinase (GLYCK), EC 2.7.1.31
   ATP + (R)-Glycerate -> 3-Phospho-D-glycerate + ADP + H+  (cytosol)
   Genes: BBAG_RS06110

Calvin cycle/Pentose phosphate pathway
1. Glyoxalase I; Ni-dependent (GLYOX_1), EC 4.4.1.5
   (R)-S-Lactoylglutathione <-> Reduced glutathione + Methylglyoxal  (cytosol)

Butanoate metabolism
1. HCO3 equilibration reaction (HCO3E), EC 4.2.1.1
   CO2 + H2O <-> H+ + Bicarbonate  (cytosol)
   Genes: BBAG_RS07875 (can also be spontaneous)

Glycine, serine, alanine, and threonine metabolism
1. HSDx, EC 1.1.1.3
   L-Homoserine + NAD+ <-> L-Aspartate 4-semialdehyde + H+ + NADH  (cytosol)
   Genes: BBAG_RS00645
2. Threonine aldolase (THRAi), EC 4.1.2.5
   L-Threonine -> Acetaldehyde + Glycine  (cytosol)
   Genes: BBAG_RS02500

Energy Metabolism
1. Ferredoxin NADPH linked hydrogenase (HYDFDN2r)
   2 H2 + NADP+ + Ferredoxin (oxidized form 4:2) <-> 3 H+ + NADPH + Ferredoxin (reduced form 4:2)  (cytosol)

Laminarine Metabolism
1. Laminaribiase (LMN2)
   H2O + Laminaribiose -> 2 D-Glucose  (cytosol)
   Genes: BBAG_RS06095 or BBAG_RS06130

Fructose and mannose metabolism
1. Mannose 1 phosphate guanylyltransferase (MAN1PT), EC 2.7.7.13
   GTP + H+ + D-Mannose 1-phosphate -> GDP-D-mannose + Diphosphate  (cytosol)
2. D sorbitol dehydrogenase  D fructose producing (SBTD_D2), EC 1.1.1.15
   NAD+ + D-Sorbitol -> D-Fructose + H+ + NADH  (cytosol)
   Genes: BBAG_RS06880

Photosynthesis
1. Mehler reaction (MEHLER), EC 1.6.3.2
   H+ + NADPH + 0.5 O2 -> H2O + NADP+  (cytosol)
   Genes: BBAG_RS02420

Inositol phosphate metabolism
1. Myo Inositol 1 phosphate synthase (MI1PS), EC 5.5.1.4
   D-Glucose 6-phosphate -> 1D-myo-Inositol 1-phosphate  (cytosol)

Mannitol Metabolism
1. Mannitol dehydrogenase (fructose) (MNLDH2), EC 1.1.1.67
   NAD+ + D-Mannitol -> D-Fructose + H+ + NADH  (cytosol)
   Genes: BBAG_RS06880
2. Mannitol dehydrogenase (MNLDHr), EC 1.1.1.255
   NAD+ + D-Mannitol <-> H+ + D-Mannose + NADH  (cytosol)
   Genes: BBAG_RS06880

NAD Metabolism
1. Nicotinate-mononucleotide adenylyltransferase (NADS2), EC 6.3.5.1
   ATP + Deamino-NAD+ + L-Glutamine + H2O -> AMP + L-Glutamate + H+ + NAD+ + Diphosphate  (cytosol)
   Genes: BBAG_RS03375
2. Nicotinamide ribonucleotide phosphohydrolase (NMNHYD), EC 3.1.3.5
   H2O + NMN -> Phosphate + N Ribosylnicotinamide C11H15N2O5  (cytosol)

Nicotinate and nicotinamide metabolism
1. NAPRTase (NAPRT), EC 2.4.2.11
   H+ + Nicotinate + 5-Phospho-alpha-D-ribose 1-diphosphate -> Nicotinate D-ribonucleotide + Diphosphate  (cytosol)
   Genes: BBAG_RS01025

Biomass and maintenance functions
1. Nucleoside-triphosphatase (ATP) (NTP1), EC 3.6.4.9
   ATP + H2O -> ADP + H+ + Phosphate  (cytosol)
   Genes: dnaK or arc
2. ATP maintenance requirement (ATPM), EC 3.6.1.15, 3.6.1.3, 3.6.1.5
   ATP + H2O -> ADP + H+ + Phosphate  (cytosol)
   Genes: none (spontaneous)

Amino Acid Metabolism
1. Pyridoxal-5-phosphate synthase (PLPS)
   Glyceraldehyde 3-phosphate + L-Glutamine + Alpha-D-Ribose 5-phosphate -> L-Glutamate + H+ + 3 H2O + Phosphate + Pyridoxal 5'-phosphate  (cytosol)
   Genes: pdxT and pdxS
2. Ornithine transacetylase (ORNTAC), EC 2.3.1.35
   N2-Acetyl-L-ornithine + L-Glutamate <-> N-Acetyl-L-glutamate + Ornithine  (cytosol)
   Genes: BBAG_RS03370 or argJ

TCA cycle
1. Pyruvate carboxylase (PC), EC 6.4.1.1
   ATP + Bicarbonate + Pyruvate -> ADP + H+ + Oxaloacetate + Phosphate  (cytosol)
   Genes: dut
2. Pyruvate dehydrogenase (dihydrolipoamide dehydrogenase) reversible (PDHcr), EC 1.8.1.4
   NAD+ + Dihydrolipoamide -> H+ + NADH + Lipoamide  (cytosol)
   Genes: BBAG_RS05630

Gluconeogenesis
1. Pyruvate dehydrogenase (lipoamide) (PDHa), EC 1.2.4.1
   H+ + Pyruvate + Lipoamide -> CO2 + S-Acetyldihydrolipoamide  (cytosol)
2. Pyruvate dehydrogenase (dihydrolipoamide) reversible (PDHbr), EC 2.3.1.12
   CoA + S-Acetyldihydrolipoamide <-> Acetyl-CoA + Dihydrolipoamide  (cytosol)

Fatty Acid Metabolism
1. PLIPA1E160, EC 3.1.1.32
   H2O + Phosphatidylethanolamine (dihexadecanoyl, n-C16:0) -> 2-Acyl-sn-glycero-3-phosphoethanolamine (n-C16:0) + H+ + Hexadecanoate (n-C16:0)  (cytosol)

Respiration
1. Polyphosphate kinase (PPK2r)
   ATP + Diphosphate -> ADP + Inorganic triphosphate  (cytosol)
   Genes: BBAG_RS07020 or WP_033508433.1
2. Polyphosphate kinase (PPKr)
   ATP + Phosphate -> ADP + Diphosphate  (cytosol)
   Genes: WP_033508433.1

Nucleotides and nucleic acids
1. Phosphoribosylaminoimidazole synthetase (PRAIS_1), EC 6.3.3.1
   ATP + 2-(Formamido)-N1-(5-phospho-D-ribosyl)acetamidine -> ADP + 5-amino-1-(5-phospho-D-ribosyl)imidazole + H+ + Phosphate  (cytosol)
   Genes: purM
2. Uricase (URIC), EC 1.7.3.3
   2 H2O + O2 + Urate -> Allantoin + CO2 + Hydrogen peroxide  (cytosol)

Starch metabolism
1. Pullulane hydrolysis by alpha-1,6 pullulanase and ? (PULLe)
   399 H2O + Pullulan (n=1200 repeat units, alpha-1,4 and alph-1,6 bounds) -> 400 Maltotriose  (extracellular space)
   Genes: BBAG_RS02455

Raffinose Metabolism
1. Raffinose hydrolyzing enzyme (RAFH), EC 3.2.1.26
   H2O + Raffinose -> D-Fructose + Melibiose  (cytosol)
   Genes: BBAG_RS02140 or BBAG_RS06325

Alternate Carbon source
1. Raffinose hydrolase (RAFHpp), EC 3.2.1.26
   H2O + Raffinose -> D-Fructose + Melibiose  (periplasm)
   Genes: BBAG_RS02140

Glycogen and sucrose metabolism
1. Sucrose phosphate synthase (SPS), EC 2.4.1.14
   D-Fructose 6-phosphate + UDPglucose -> H+ + Sucrose 6-phosphate + UDP  (cytosol)

Alanine, aspartate and glutamate metabolism
1. Serine-pyruvate aminotransferase (SPTc), EC 2.6.1.51
   Pyruvate + L-Serine <-> L-Alanine + Hydroxypyruvate  (cytosol)

Glyoxylate and dicarboxylate metabolism
1. Serine-glyoxilate aminotransferase (SPT_syn), EC 2.6.1.45
   Glyoxylate + L-Serine <-> Glycine + Hydroxypyruvate  (cytosol)

Oxidoreduction of electron transfer metabolites
1. Succinyl-coA reductase (NADPH) (SSCOARy), EC 1.2.1.76
   H+ + NADPH + Succinyl-CoA <-> CoA + NADP+ + Succinic semialdehyde  (cytosol)

Cofactor and Prosthetic Group Metabolism
1. Hydrogen peroxide reductase (thioredoxin) (THIORDXi), EC 1.11.1.16
   Hydrogen peroxide + Reduced thioredoxin -> 2 H2O + Oxidized thioredoxin  (cytosol)

ATP-driven transport
1. L-threonine transport via ABC system (THRabc)
   ATP [cytosol] + H2O [cytosol] + L-Threonine [extracellular space] -> ADP [cytosol] + H+ [cytosol] + Phosphate [cytosol] + L-Threonine [cytosol]
   Genes: BBAG_RS01820 and BBAG_RS01830 and BBAG_RS01835 and BBAG_RS01840 and WP_033509208.1

Thiamine metabolism
1. Thiaminase (TMN), EC 3.5.99.2
   H2O + Thiamin -> 4-Amino-5-hydroxymethyl-2-methylpyrimidine + 4-Methyl-5-(2-hydroxyethyl)-thiazole + H+  (cytosol)
   Genes: tenA

Tryptophan metabolism
1. Tryptophan transaminase (TRPTA), EC 2.6.1.27
   2-Oxoglutarate + L-Tryptophan <-> L-Glutamate + Indolepyruvate  (cytosol)
   Genes: BBAG_RS03030